One subsystem of iAK692_autotrophy.xml (MEWorkbench/biocomponents), a genome-scale metabolic model of an organism or community that the file does not name: 7 reactions and 5 genes.

1. SP0213, EC 4.2.3.12
   7,8-dihydroneopterin 3'-triphosphate -> triphosphate + 6-Pyruvoyltetrahydropterin  (cytosol)
   Genes: SPLC1_S207250 Closed in the default model.

2. SP0281, EC 1.5.1.5
   5,10-methylene-THF + NADP+ <-> NADPH + 5,10-methenyl-THF  (cytosol)
   Genes: SPLC1_S600220

3. SP0282, EC 3.5.4.9
   H2O + 5,10-methenyl-THF <-> N10-formyl-THF + H+  (cytosol)
   Genes: SPLC1_S600220

4. SP0283, EC 3.5.1.10
   H2O + N10-formyl-THF -> tetrahydrofolate + formate + H+  (cytosol)
   Genes: SPLC1_S590110

5. SP0284
   glycine + tetrahydrofolate + NAD+ -> NH4+ + 5,10-methylene-THF + CO2 + NADH  (cytosol)
   Genes: SPLC1_S060930

6. SP0285, EC 1.5.1.20
   5,10-methylene-THF + NADH + H+ -> 5-methyl-THF + NAD+  (cytosol)
   Genes: SPLC1_S340060

7. SP0286, EC 1.5.1.20
   5,10-methylene-THF + NADPH + H+ -> 5-methyl-THF + NADP+  (cytosol)
   Genes: SPLC1_S340060

Genes: SPLC1_S207250, SPLC1_S600220, SPLC1_S590110, SPLC1_S060930, SPLC1_S340060

Subsystem: Folate Metabolism